Urea cycle in Butyricicoccus pullicaecorum 1.2
Subsystem of AGORA 1.03 Butyricicoccus pullicaecorum 1.2, a genome-scale metabolic model of Butyricicoccus pullicaecorum 1.2. It holds 7 reactions and 7 genes.

reaction | equation | compartment | EC | gene rule | PMID
ACGS: N-acetylglutamate synthase | Acetyl-CoA + L-glutamate(1-) => N-acetyl-L-glutamate(2-) + Coenzyme A + proton | cytosol | 2.3.1.1 | 1203606.4.peg.2404 | -
ACODAr: Acetylornithine deacetylase, reversible | N(2)-acetyl-L-ornithine + Water <=> acetate + Ornithine | cytosol | - | g.31101.CDS.720 | -
OCBT: ornithine carbamoyltransferase | Carbamoyl phosphate + Ornithine <=> L-citrulline + proton + hydrogenphosphate | cytosol | 2.1.3.3 | g.31101.CDS.2472 or g.31101.CDS.600 | -
ORNDC: Ornithine Decarboxylase | proton + Ornithine => carbon dioxide + Putrescine | cytosol | 4.1.1.17 | g.31101.CDS.1525 | -
SPMS: Spermidine Synthase | S-Adenosylmethioninamine + Putrescine => 5-Methylthioadenosine + proton + Spermidine | cytosol | 2.5.1.16 | g.31101.CDS.636 | -
AGPR: N-acetyl-g-glutamyl-phosphate reductase | 2-acetamido-5-oxopentanoate + Nicotinamide adenine dinucleotide phosphate + hydrogenphosphate <=> N-acetyl-L-gamma-glutamyl phosphate(3-) + proton + Nicotinamide adenine dinucleotide phosphate - reduced | cytosol | 1.2.1.38 | 1203606.4.peg.2403 | -
G5SADs: L-Glutamate 5-Semialdehyde Dehydratase (Spontaneous) | L-Glutamate 5-semialdehyde => 1-Pyrroline-5-carboxylate + Water + proton | cytosol | - | unknown gene | -

Genes: 1203606.4.peg.2404, g.31101.CDS.720, 1203606.4.peg.2403, g.31101.CDS.2472, g.31101.CDS.600, g.31101.CDS.1525, g.31101.CDS.636